1196166.3 (emmamglass/PATHGENN): genome-scale metabolic model of Listeria monocytogenes serotype 1/2a str. 10-0813
File 1196166.3.sbml in the GitHub repository emmamglass/PATHGENN.

The model has 1159 reactions, 1208 metabolites and 1093 genes. Metabolites by compartment: cytosol 1158, extracellular 50.
The model file names no subsystems; reactions are grouped by the subsystem or pathway that their identifiers have in BiGG, VMH, KEGG or MetaCyc, so a group may be only a fragment of its pathway.

Subsystems (reactions, genes):
- Reactions with no subsystem: 97, 151
- Purine metabolism: 74, 89
- Pyrimidine metabolism: 64, 55
- Exchange and demand reactions: 51, 0
- Porphyrin and chlorophyll metabolism: 48, 52
- Transport: 42, 0
- Fatty acid biosynthesis: 40, 18
- Glycolysis / Gluconeogenesis: 31, 69
- Arginine and proline metabolism: 28, 40
- Cysteine and methionine metabolism: 27, 32
- Glycine, serine and threonine metabolism: 23, 35
- Metabolism of xenobiotics by cytochrome P450: 21, 4
- Ubiquinone and other terpenoid-quinone biosynthesis: 20, 22
- Alanine, aspartate and glutamate metabolism: 19, 30
- Phenylalanine, tyrosine and tryptophan biosynthesis: 19, 29
- Pentose phosphate pathway: 19, 46
- Nicotinate and nicotinamide metabolism: 17, 23
- Fructose and mannose metabolism: 17, 65
- Valine, leucine and isoleucine biosynthesis: 17, 11
- Glycerophospholipid metabolism: 16, 20
- Starch and sucrose metabolism: 16, 29
- One carbon pool by folate: 15, 14
- Terpenoid backbone biosynthesis: 15, 20
- Phenylalanine metabolism: 15, 21
- Valine, leucine and isoleucine degradation: 14, 11
- Folate biosynthesis: 14, 11
- Amino sugar and nucleotide sugar metabolism: 13, 20
- Pyruvate metabolism: 13, 27
- Pantothenate and CoA biosynthesis: 13, 13
- Lysine biosynthesis: 12, 18
- Propanoate metabolism: 12, 26
- Vitamin B6 metabolism: 12, 10
- Histidine metabolism: 11, 13
- Inositol phosphate metabolism: 11, 16
- Thiamine metabolism: 10, 12
- Galactose metabolism: 10, 38
- Fatty acid elongation: 9, 3
- Selenocompound metabolism: 8, 25
- Peptidoglycan biosynthesis: 8, 10
- Citrate cycle (TCA cycle): 8, 8
- Benzoate degradation: 7, 11
- Pentose and glucuronate interconversions: 7, 9
- Methane metabolism: 7, 12
- Chlorocyclohexane and chlorobenzene degradation: 7, 4
- Glyoxylate and dicarboxylate metabolism: 7, 16
- Streptomycin biosynthesis: 7, 20
- Glycerolipid metabolism: 6, 17
- Riboflavin metabolism: 6, 19
- Tryptophan metabolism: 6, 8
- Aminobenzoate degradation: 6, 10
- Glutathione metabolism: 6, 6
- Limonene and pinene degradation: 6, 5
- Glucosinolate biosynthesis: 6, 1
- Drug metabolism - other enzymes: 5, 10
- beta-Alanine metabolism: 5, 7
- Sulfur metabolism: 5, 6
- Butanoate metabolism: 4, 6
- Taurine and hypotaurine metabolism: 4, 9
- Xylene degradation: 4, 3
- D-Alanine metabolism: 4, 7
- Nitrogen metabolism: 4, 7
- Biotin metabolism: 4, 4
- Drug metabolism - cytochrome P450: 4, 3
- Primary bile acid biosynthesis: 4, 2
- Fatty Acid Degradation: 3, 5
- Tyrosine metabolism: 3, 4
- Styrene degradation: 3, 7
- Steroid hormone biosynthesis: 3, 2
- D-Glutamine and D-glutamate metabolism: 3, 3
- Nitrotoluene degradation: 3, 1
- Butirosin and neomycin biosynthesis: 3, 4
- Monoterpenoid biosynthesis: 3, 1
- Aminoacyl-tRNA biosynthesis: 2, 3
- Chloroalkane and chloroalkene degradation: 2, 4
- Naphthalene degradation: 2, 3
- Carbon fixation in photosynthetic organisms: 2, 9
- Biosynthesis of ansamycins: 2, 7
- Lipopolysaccharide biosynthesis: 2, 2
- D-Arginine and D-ornithine metabolism: 2, 1
- Lysine degradation: 2, 2
- molybdenum cofactor biosynthesis: 2, 7
- Fluorobenzoate degradation: 2, 2
- Toluene degradation: 2, 2
- Caprolactam degradation: 2, 4
- Arachidonic acid metabolism: 2, 1
- Ether lipid metabolism: 2, 2
- Cyanoamino acid metabolism: 2, 5
- Phenylpropanoid biosynthesis: 2, 6
- Steroid biosynthesis: 2, 1
- Lipoic acid metabolism: 2, 3
- base-degraded thiamine salvage: 1, 1
- cyanate degradation: 1, 3
- beta-alanine biosynthesis II: 1, 2
- Sphingolipid metabolism: 1, 1
- Ascorbate and aldarate metabolism: 1, 11
- glycerol degradation V: 1, 12
- Biosynthesis of unsaturated fatty acids: 1, 5
- superpathway of seleno-compound metabolism: 1, 1
- Carbon fixation pathways in prokaryotes: 1, 1
- pyruvate fermentation to acetate and lactate I: 1, 5
- superpathway of cytosolic glycolysis (plants), pyruvate dehydrogenase and TCA cycle: 1, 2
- unsaturated, even numbered fatty acid beta-oxidation: 1, 1
- Biosynthesis of siderophore group nonribosomal peptides: 1, 1
- Steroid degradation: 1, 1
- Glycosphingolipid biosynthesis - ganglio series: 1, 1
- trehalose degradation I (low osmolarity): 1, 2
- Polyketide sugar unit biosynthesis: 1, 1
- citrate lyase activation: 1, 1
- Synthesis and degradation of ketone bodies: 1, 1
- Retinol metabolism: 1, 2
- superpathway of (Kdo)2-lipid A biosynthesis: 1, 1
- Phosphonate and phosphinate metabolism: 1, 1
- enterobacterial common antigen biosynthesis: 1, 2
- Isoflavonoid biosynthesis: 1, 1
- Penicillin and cephalosporin biosynthesis: 1, 1
- rubber biosynthesis: 1, 0
- iron reduction and absorption: 1, 0
- nitrate reduction I (denitrification): 1, 0
- superpathway of aromatic compound degradation via 3-oxoadipate: 1, 0
- Bisphenol degradation: 1, 0
- 4-aminophenol degradation: 1, 0
- L-methionine biosynthesis IV (archaea): 1, 0
- nitrite-dependent anaerobic methane oxidation: 1, 0
- assimilatory sulfate reduction II: 1, 0
- catechol degradation to 2-hydroxypentadienoate I: 1, 0
- L-lysine biosynthesis I: 1, 0
- nitrate reduction V (assimilatory): 1, 0
- poly(ribitol phosphate) wall teichoic acid biosynthesis I (B. subtilis): 1, 0
- hydrogen production I: 1, 0

Biomass reaction Biomass Reaction: 0.4 Protein biosynthesis + 0.15 RNA transcription + 0.05 DNA replication + 0.05 Lipid + 0.2 Cell Wall polymer + 0.2 Cofactor Pool + 20 H2O + 20 ATP => Biomass + 20 ADP + 20 Phosphate